Pathway: Nucleotide metabolism - Candidatus Kuenenia stuttgartensis
KEGG pathway kst01232
Organism: Candidatus Kuenenia stuttgartensis (Prokaryotes > Bacteria > Planctomycetota > Kuenenia)
Derived from the reference map by orthology, which does not show that the pathway is active here.
Only part of this genome's gene assignments is listed here.
Class: Pathway map

Guanine ribonucleotide biosynthesis, IMP => GDP,GTP (module M00050, complete in this genome)
1) IMP => Xanthosine 5'-phosphate. IMP + NAD+ + H2O <=> Xanthosine 5'-phosphate + NADH + H+ (R01130, EC 1.1.1.205). Catalysed by IMP dehydrogenase: guaB (KSMBR1_3246).
2) Xanthosine 5'-phosphate => GMP. ATP + Xanthosine 5'-phosphate + Ammonia <=> AMP + Diphosphate + GMP (R01230, EC 6.3.5.2). Catalysed by GMP synthase (glutamine-hydrolysing): guaA_1 (KSMBR1_2633). Alternatively: ATP + Xanthosine 5'-phosphate + L-Glutamine + H2O <=> AMP + Diphosphate + GMP + L-Glutamate (R01231, EC 6.3.5.2). Catalysed by GMP synthase (glutamine-hydrolysing): guaA_1.
3) GMP <=> GDP. ATP + GMP <=> ADP + GDP (R00332, EC 2.7.4.8). Catalysed by guanylate kinase: gmk (KSMBR1_0353).
4) GDP <=> GTP. ATP + GDP <=> ADP + GTP (R00330, EC 2.7.4.6). Catalysed by nucleoside-diphosphate kinase: ndk_2 (KSMBR1_3078).

Pyrimidine ribonucleotide biosynthesis, UMP => UDP/UTP,CDP/CTP (module M00052, complete in this genome)
1) UMP <=> UDP. ATP + UMP <=> ADP + UDP (R00158, EC 2.7.4.22). Catalysed by uridylate kinase: pyrH (KSMBR1_0674).
2) UDP <=> UTP. ATP + UDP <=> ADP + UTP (R00156, EC 2.7.4.6). Catalysed by nucleoside-diphosphate kinase: ndk_2.
3) UTP => CTP. ATP + UTP + Ammonia <=> ADP + Orthophosphate + CTP (R00571, EC 6.3.4.2). Catalysed by CTP synthase: pyrG (KSMBR1_1636). Alternatively: ATP + UTP + L-Glutamine + H2O <=> ADP + Orthophosphate + CTP + L-Glutamate (R00573, EC 6.3.4.2). Catalysed by CTP synthase: pyrG.
4) CTP <=> CDP. ATP + CDP <=> ADP + CTP (R00570, EC 2.7.4.6). Catalysed by nucleoside-diphosphate kinase: ndk_2.

Adenine ribonucleotide biosynthesis, IMP => ADP,ATP (module M00049, complete in this genome)
1) IMP => N6-(1,2-Dicarboxyethyl)-AMP. GTP + IMP + L-Aspartate <=> GDP + Orthophosphate + N6-(1,2-Dicarboxyethyl)-AMP (R01135, EC 6.3.4.4). Catalysed by adenylosuccinate synthase: purA (KSMBR1_1207).
2) N6-(1,2-Dicarboxyethyl)-AMP => AMP. N6-(1,2-Dicarboxyethyl)-AMP <=> Fumarate + AMP (R01083, EC 4.3.2.2). Catalysed by adenylosuccinate lyase: purB (KSMBR1_1521).
3) AMP <=> ADP. ATP + AMP <=> 2 ADP (R00127, EC 2.7.4.3). Catalysed by adenylate kinase: adk (KSMBR1_2825).
4) ADP <=> ATP. ATP + NDP <=> ADP + Nucleoside triphosphate (R00331, EC 2.7.4.6). Catalysed by nucleoside-diphosphate kinase: ndk_2.

Deoxyribonucleotide biosynthesis, ADP/GDP/CDP/UDP => dATP/dGTP/dCTP/dUTP (module M00053, partly present)
1) ADP => dADP. dADP + Thioredoxin disulfide + H2O <=> Thioredoxin + ADP (R02017, EC 1.17.4.1). Catalysed by ribonucleoside-diphosphate reductase alpha chain: nrdA (KSMBR1_3347).
2) dADP <=> dATP. ATP + dADP <=> ADP + dATP (R01137, EC 2.7.4.6). Catalysed by nucleoside-diphosphate kinase: ndk_2.
3) New starting compound: GDP => dGDP. dGDP + Thioredoxin disulfide + H2O <=> GDP + Thioredoxin (R02019, EC 1.17.4.1). Catalysed by ribonucleoside-diphosphate reductase alpha chain: nrdA.
4) dGDP <=> dGTP. ATP + dGDP <=> ADP + dGTP (R01857, EC 2.7.4.6). Catalysed by nucleoside-diphosphate kinase: ndk_2.
5) New starting compound: CDP => dCDP. dCDP + Thioredoxin disulfide + H2O <=> Thioredoxin + CDP (R02024, EC 1.17.4.1). Catalysed by ribonucleoside-diphosphate reductase alpha chain: nrdA.
6) dCDP <=> dCTP. ATP + dCDP <=> ADP + dCTP (R02326, EC 2.7.4.6). Catalysed by nucleoside-diphosphate kinase: ndk_2.
7) New starting compound: UDP <=> dUDP. dUDP + Thioredoxin disulfide + H2O <=> Thioredoxin + UDP (R02018, EC 1.17.4.1). Catalysed by ribonucleoside-diphosphate reductase alpha chain: nrdA.
8) dUDP <=> dUTP. ATP + dUDP <=> ADP + dUTP (R02331, EC 2.7.4.6). Catalysed by nucleoside-diphosphate kinase: ndk_2.

Pyrimidine deoxyribonucleotide biosynthesis, UDP => dTTP (module M00938, partly present)
1) UDP <=> dUDP. Reaction R02018 (nrdA), as in step 7 of module M00053.
2) dUDP <=> dUTP. Reaction R02331 (ndk_2), as in step 8 of module M00053.
3) dUTP => dUMP. dUTP + H2O <=> dUMP + Diphosphate (R02100, EC 3.6.1.23). Catalysed by dUTP diphosphatase: dut (KSMBR1_0351).
4) dUMP => dTMP. 5,10-Methylenetetrahydrofolate + dUMP + NADPH + H+ <=> Tetrahydrofolate + dTMP + NADP+ (R06613, EC 2.1.1.148). Catalysed by thymidylate synthase (FAD): thyX (KSMBR1_1154).
5) dTMP => dTDP. ATP + dTMP <=> ADP + dTDP (R02094, EC 2.7.4.9). Catalysed by dTMP kinase: tmk (KSMBR1_1907).
6) dTDP <=> dTTP. ATP + dTDP <=> ADP + dTTP (R02093, EC 2.7.4.6). Catalysed by nucleoside-diphosphate kinase: ndk_2.

Further reactions
- Adenosine => Inosine. Adenosine + H2O <=> Inosine + Ammonia (R01560, EC 3.5.4.4). Catalysed by purine-nucleoside/S-methyl-5'-thioadenosine phosphorylase / adenosine deaminase: KSMBR1_3578.
- Inosine <=> Hypoxanthine. Inosine + Orthophosphate <=> Hypoxanthine + alpha-D-Ribose 1-phosphate (R01863, EC 2.4.2.1). Catalysed by purine-nucleoside/S-methyl-5'-thioadenosine phosphorylase / adenosine deaminase: KSMBR1_3578.
- Hypoxanthine => Xanthine. Hypoxanthine + NAD+ + H2O <=> Xanthine + NADH + H+ (R01768, EC 1.17.1.4). Catalysed by xanthine dehydrogenase small subunit: xdhA (KSMBR1_1092); xanthine dehydrogenase large subunit: xdhB (KSMBR1_1091).
- Guanosine <=> Guanine. Guanosine + Orthophosphate <=> Guanine + alpha-D-Ribose 1-phosphate (R02147, EC 2.4.2.1). Catalysed by purine-nucleoside/S-methyl-5'-thioadenosine phosphorylase / adenosine deaminase: KSMBR1_3578.
- Adenine <=> AMP. AMP + Diphosphate <=> Adenine + 5-Phospho-alpha-D-ribose 1-diphosphate (R00190, EC 2.4.2.7). Catalysed by adenine phosphoribosyltransferase: apt (KSMBR1_1623).
- Adenine => Hypoxanthine. Adenine + H2O <=> Hypoxanthine + Ammonia (R01244, EC 3.5.4.2). Catalysed by adenine deaminase: add (KSMBR1_2371).
- Hypoxanthine => IMP. IMP + Diphosphate <=> Hypoxanthine + 5-Phospho-alpha-D-ribose 1-diphosphate (R01132, EC 2.4.2.8). Catalysed by hypoxanthine phosphoribosyltransferase: hpt (KSMBR1_3590).
- Guanine => GMP. GMP + Diphosphate <=> Guanine + 5-Phospho-alpha-D-ribose 1-diphosphate (R01229, EC 2.4.2.8). Catalysed by hypoxanthine phosphoribosyltransferase: hpt.
- dGMP <=> dGDP. ATP + dGMP <=> ADP + dGDP (R02090, EC 2.7.4.8). Catalysed by guanylate kinase: gmk.
- Cytosine => Uracil. Cytosine + H2O <=> Uracil + Ammonia (R00974, EC 3.5.4.1). Catalysed by cytosine/creatinine deaminase: fca1 (KSMBR1_0763).
- Uridine <=> Uracil. Uridine + Orthophosphate <=> Uracil + alpha-D-Ribose 1-phosphate (R01876, EC 2.4.2.3). Catalysed by uridine phosphorylase: udp_1 (KSMBR1_0737).
- CMP <=> CDP. ATP + CMP <=> ADP + CDP (R00512, EC 2.7.4.25). Catalysed by CMP/dCMP kinase: cmk (KSMBR1_1620).
- dCMP => dUMP. dCMP + H2O <=> dUMP + Ammonia (R01663, EC 3.5.4.12). Catalysed by dCMP deaminase: comEB (KSMBR1_1486).
- dUMP => dUDP. ATP + dUMP <=> ADP + dUDP (R02098, EC 2.7.4.9). Catalysed by dTMP kinase: tmk.
- dCMP <=> dCDP. ATP + dCMP <=> ADP + dCDP (R01665, EC 2.7.4.25). Catalysed by CMP/dCMP kinase: cmk.
- dTTP => dTMP. dTTP + H2O <=> dTMP + Diphosphate (R11323, EC 3.6.1.9, 3.6.1.-). Catalysed by nucleoside triphosphate diphosphatase: KSMBR1_1603; nucleoside triphosphate pyrophosphatase: maf (KSMBR1_2834).
- Adenosine <=> AMP. ATP + Adenosine <=> ADP + AMP (R00185, EC 2.7.1.20). Catalysed by adenosine kinase: rbsK (KSMBR1_1316).
- Adenosine <=> Adenine. Adenosine + Orthophosphate <=> Adenine + alpha-D-Ribose 1-phosphate (R01561, EC 2.4.2.1). Catalysed by purine-nucleoside/S-methyl-5'-thioadenosine phosphorylase / adenosine deaminase: KSMBR1_3578.
- Xanthine => Xanthosine 5'-phosphate. Xanthosine 5'-phosphate + Diphosphate <=> Xanthine + 5-Phospho-alpha-D-ribose 1-diphosphate (R02142, EC 2.4.2.8). Catalysed by hypoxanthine phosphoribosyltransferase: hpt.
- ATP => AMP. ATP + H2O <=> AMP + Diphosphate (R00087, EC 3.6.1.9). Catalysed by nucleoside triphosphate diphosphatase: KSMBR1_1603.
- ATP => dATP. ATP + Formate <=> dATP + CO2 + H2O (R11634, EC 1.1.98.6). Catalysed by ribonucleoside-triphosphate reductase (formate): nrdD (KSMBR1_1484).
- GTP => GMP. GTP + H2O <=> GMP + Diphosphate (R00426, EC 3.6.1.9). Catalysed by nucleoside triphosphate diphosphatase: KSMBR1_1603.
- GTP => dGTP. GTP + Formate <=> dGTP + CO2 + H2O (R11633, EC 1.1.98.6). Catalysed by ribonucleoside-triphosphate reductase (formate): nrdD.
- UTP => UMP. UTP + H2O <=> UMP + Diphosphate (R00662, EC 3.6.1.9, 3.6.1.-). Catalysed by nucleoside triphosphate diphosphatase: KSMBR1_1603; nucleoside triphosphate pyrophosphatase: maf.
- UTP => dUTP. UTP + Formate <=> dUTP + CO2 + H2O (R11635, EC 1.1.98.6). Catalysed by ribonucleoside-triphosphate reductase (formate): nrdD.
- CTP => CMP. CTP + H2O <=> CMP + Diphosphate (R00515, EC 3.6.1.9, 3.6.1.-). Catalysed by nucleoside triphosphate diphosphatase: KSMBR1_1603; nucleoside triphosphate pyrophosphatase: maf.
- CTP => dCTP. CTP + Formate <=> dCTP + CO2 + H2O (R11636, EC 1.1.98.6). Catalysed by ribonucleoside-triphosphate reductase (formate): nrdD.
- XTP => Xanthosine 5'-phosphate. XTP + H2O <=> Xanthosine 5'-phosphate + Diphosphate (R02720, EC 3.6.1.66). Catalysed by XTP/dITP diphosphohydrolase: KSMBR1_2880.
- dIDP <=> dITP. ATP + dIDP <=> ADP + dITP (R03530, EC 2.7.4.6). Catalysed by nucleoside-diphosphate kinase: ndk_2.
- dITP => 2'-Deoxyinosine 5'-phosphate. dITP + H2O <=> 2'-Deoxyinosine 5'-phosphate + Diphosphate (R03531, EC 3.6.1.66). Catalysed by XTP/dITP diphosphohydrolase: KSMBR1_2880.
- IDP <=> ITP. ATP + IDP <=> ADP + ITP (R00722, EC 2.7.4.6). Catalysed by nucleoside-diphosphate kinase: ndk_2.
- dAMP <=> dADP. ATP + dAMP <=> ADP + dADP (R01547, EC 2.7.4.3). Catalysed by adenylate kinase: adk.

Modules complete in this genome
- Adenine ribonucleotide biosynthesis, IMP => ADP,ATP (M00049)
- Guanine ribonucleotide biosynthesis, IMP => GDP,GTP (M00050)
- Pyrimidine ribonucleotide biosynthesis, UMP => UDP/UTP,CDP/CTP (M00052)
